Cofactor and Prosthetic Group Metabolism in an organism or community that the file does not name
Subsystem of CL_bin_1_pep (JianfengLiu1/Biohydrogen_GEMs_iMeta), a genome-scale metabolic model of an organism or community that the file does not name. It holds 11 reactions and 9 genes.
The model file names no subsystems; reactions are grouped by the subsystem or pathway that their identifiers have in BiGG, VMH, KEGG or MetaCyc, so a group may be only a fragment of its pathway.

1. ATP:GTP 3'-diphosphotransferase, EC 2.7.6.5
   ATP + GTP -> AMP + Guanosine 3'-diphosphate 5'-triphosphate + H+  (cytosol)
   Genes: CL_bin_1_GM001907
   Rhea 22088, 22089; KEGG R00429; MetaNetX MNXR100457

2. Nucleotide phosphatase
   Nicotinate D-ribonucleoside + Phosphate <-> Nicotinate + Alpha-D-Ribose 1-phosphate + H+  (cytosol)

3. Riboflavin synthase
   4-(1-D-Ribitylamino)-5-aminouracil + 3,4-dihydroxy-2-butanone 4-phosphate -> 6,7-Dimethyl-8-(1-D-ribityl)lumazine + 2 H2O + Phosphate  (cytosol)
   Genes: CL_bin_1_GM002063

4. Staphyloferrin A Mediated Iron Acquisition
   Fe2+ + Staphyloferrin A <-> Iron bound extracellular staphyloferrin A  (extracellular space)
   Genes: CL_bin_1_GM001568

5. Staphyloferrin B Mediated Iron Acquisition
   Fe2+ + Staphyloferrin B <-> Iron bound extracellular staphyloferrin B  (extracellular space)
   Genes: CL_bin_1_GM001568

6. Hydrogen peroxide reductase (thioredoxin), EC 1.11.1.15, 1.11.1.16
   Hydrogen peroxide + Reduced thioredoxin -> 2 H2O + Oxidized thioredoxin  (cytosol)
   Genes: CL_bin_1_GM000035 or CL_bin_1_GM000465 or CL_bin_1_GM001855 or (CL_bin_1_GM000035 and CL_bin_1_GM001855) or (CL_bin_1_GM000465 and CL_bin_1_GM001855)
   MetaNetX MNXR104815

7. Pantothenate kinase
   ATP + (R)-Pantothenate -> D-4'-Phosphopantothenate + ADP  (cytosol)

8. O-succinylbenzoate-CoA ligase
   ATP + CoA + H+ + O-Succinylbenzoate -> AMP + Diphosphate + O-Succinylbenzoyl-CoA  (cytosol)

9. Glycine-cleavage complex
   GcvH N6-(lipoyl)lysine + Glycine + H+ -> CO2 + S-Aminomethyldihydrolipoylprotein (gcvH)  (cytosol)
   Genes: CL_bin_1_GM002093

10. Glycine cleavage complex
   S-Aminomethyldihydrolipoylprotein (gcvH) + 5,6,7,8-Tetrahydrofolate -> Dihydrolipolprotein (gcvH) + 5,10-Methylenetetrahydrofolate + Ammonium  (cytosol)
   Genes: CL_bin_1_GM000652 and CL_bin_1_GM002093

11. Glycine-cleavage complex
   Dihydrolipolprotein (gcvH) + NAD+ <-> GcvH N6-(lipoyl)lysine + H+ + NADH  (cytosol)
   Genes: CL_bin_1_GM002093 and CL_bin_1_GM002370